A KEGG organism pathway
Organism: Brevibacillus sp. WF146 (Prokaryotes > Bacteria > Bacilli > Brevibacillus)
The steps and any description are KEGG's general ones. This genome's genes are matched to them by orthology.
Only part of this genome's gene assignments is listed here.

Genes:
secG (A6764_03755): preprotein translocase subunit SecG [K03075]

This pathway is Bacterial secretion system - Brevibacillus sp. WF146.
KEGG pathway brew03070
Class: Environmental Information Processing > Membrane transport

Gram-negative bacteria secrete a wide range of proteins whose functions include biogenesis of organelles, such as pilli and flagella, nutrient acquisition, virulence, and efflux of drugs and other toxins. Six distinct secretion systems have been shown to mediate protein export through the inner and outer membranes of Gram-negative bacteria. These pathways are highly conserved throughout the Gram-negative bacterial species. In Gram-positive bacteria, secreted proteins are commonly translocated across the single membrane by the Sec pathway or the two-arginine (Tat) pathway.
